Pathway: Nucleotide excision repair - Pseudoalteromonas sp. A25
KEGG pathway psaz03420
Organism: Pseudoalteromonas sp. A25 (Prokaryotes > Bacteria > other Gammaproteobacteria > Pseudoalteromonas)
Derived from the reference map by orthology, which does not show that the pathway is active here.
Class: Genetic Information Processing > Replication and repair

## Genes
mfd (PA25_15110): transcription-repair-coupling factor [K03723; EC 5.6.2.4]
uvrA (PA25_02600): UvrABC system protein A [K03701]
uvrB (PA25_22990): UvrABC system protein B [K03702]
uvrC (PA25_20620): UvrABC system protein C [K03703]
PA25_30270: DNA helicase [K03657; EC 5.6.2.4]
polA (PA25_30670): DNA polymerase I [K02335; EC 2.7.7.7]
ligA (PA25_23390): DNA ligase [K01972; EC 6.5.1.2]
